One subsystem of KBase model GCF_000737535.1, a genome-scale metabolic model of Synechococcus sp. KORDI-100: 6 reactions and 10 genes.
The model file names no subsystems; reactions are grouped by the subsystem or pathway that their identifiers have in BiGG, VMH, KEGG or MetaCyc, so a group may be only a fragment of its pathway.

reaction | equation | compartment | EC | gene rule | PMID
ATP:D-ribulose-5-phosphate 1-phosphotransferase | ATP + D-Ribulose5-phosphate <=> ADP + H+ + D-Ribulose 1,5-bisphosphate | cytosol | 2.7.1.19 | KR100_RS05820 | -
3-phospho-D-glycerate carboxy-lyase (dimerizing; D-ribulose-1,5-bisphosphate-forming) | H2O + CO2 + D-Ribulose 1,5-bisphosphate <=> 2 H+ + 2 3-Phosphoglycerate | cytosol | 4.1.1.39 | KR100_RS05155 or KR100_RS05160 | -
Sedoheptulose 1,7-bisphosphate D-glyceraldehyde-3-phosphate-lyase | Sedoheptulose 1,7-bisphosphate <=> Glycerone-phosphate + D-Erythrose4-phosphate | cytosol | 4.1.2.-, 4.1.2.13 | KR100_RS05880 or KR100_RS05875 | -
D-Fructose 6-phosphate:D-glyceraldehyde-3-phosphate glycolaldehyde transferase | D-fructose-6-phosphate + Glyceraldehyde3-phosphate <=> D-Xylulose5-phosphate + D-Erythrose4-phosphate | cytosol | 2.2.1.1 | KR100_RS01745 or KR100_RS01340 or KR100_RS01345 | -
Sedoheptulose 1,7-bisphosphate 1-phosphohydrolase | H2O + Sedoheptulose 1,7-bisphosphate => Phosphate + Sedoheptulose7-phosphate | cytosol | 3.1.3.11, 3.1.3.37 | KR100_RS08700 | -
D-fructose-6-phosphate D-erythrose-4-phosphate-lyase (adding phosphate; acetyl-phosphate-forming) | Phosphate + D-fructose-6-phosphate => H2O + Acetylphosphate + D-Erythrose4-phosphate | cytosol | 4.1.2.22 | KR100_RS01965 | -

Subsystem: Carbon fixation in photosynthetic organisms